Oxidative Phosphorylation in Octadecabacter temperatus
Subsystem of KBase model GCF_001187845.1, a genome-scale metabolic model of Octadecabacter temperatus. It holds 12 reactions and 17 genes.
The model file names no subsystems; reactions are grouped by the subsystem or pathway that their identifiers have in BiGG, VMH, KEGG or MetaCyc, so a group may be only a fragment of its pathway.

1. succinate dehyrdogenase (rxn10126_c0)
   FADH2 + Ubiquinone-8 => FAD + H+ + Ubiquinol-8  (cytosol)
   Genes: (OSB_RS02375 and OSB_RS02360 and OSB_RS13035 and OSB_RS06445) or OSB_RS02350 or OSB_RS02355

2. NAD(P) transhydrogenase (rxn10125_c0), EC 1.6.1.1
   NADH [cytosol] + NADP [cytosol] + 2 H+ [extracellular space] <=> NAD [cytosol] + NADPH [cytosol] + 2 H+ [cytosol]
   Genes: OSB_RS05660 and OSB_RS05655

3. lactate oxidation (rxn08792_c0), EC 1.1.2.3
   L-Lactate + Ubiquinone-8 => Pyruvate + Ubiquinol-8  (cytosol)
   Genes: OSB_RS11940

4. Trimethylamine N-oxide reductase (demethylmenaquinol 8) (rxn09315_c0)
   H+ + (CH3)3NO + 2-Demethylmenaquinol 8 <=> H2O + (CH3)3N + 2-Demethylmenaquinone 8  (cytosol)
   Genes: OSB_RS13755 and OSB_RS13765 and OSB_RS13760

5. Trimethylamine N-oxide reductase (menaquinol 8) (rxn09313_c0)
   H+ + (CH3)3NO + Menaquinol 8 <=> H2O + (CH3)3N + Menaquinone 8  (cytosol)
   Genes: OSB_RS13755 and OSB_RS13765 and OSB_RS13760

6. glycerol-3-phosphate dehydrogenase (menaquinone-8) (rxn08557_c0), EC 1.1.99.5
   Glycerol-3-phosphate + Menaquinone 8 => Glycerone-phosphate + Menaquinol 8  (cytosol)
   Genes: OSB_RS16005

7. Nitrate reductase (Menaquinol-8) (rxn10121_c0)
   2 H+ [cytosol] + Nitrate [cytosol] + Menaquinol 8 [cytosol] <=> H2O [cytosol] + 2 H+ [extracellular space] + Nitrite [cytosol] + Menaquinone 8 [cytosol]
   Genes: OSB_RS07240 or OSB_RS07250

8. L-Lactate dehydrogenase (menaquinone) (rxn08793_c0), EC 1.1.2.3
   L-Lactate + Menaquinone 8 => Pyruvate + Menaquinol 8  (cytosol)
   Genes: OSB_RS11940

9. Dimethyl sulfoxide reductase (Menaquinol 8) (rxn08354_c0)
   DMSO + Menaquinol 8 <=> H2O + Methyl sulfide + Menaquinone 8  (cytosol)
   Genes: OSB_RS13755 and OSB_RS13765 and OSB_RS13760

10. Dimethyl sulfoxide reductase (Demethylmenaquinol 8) (rxn08356_c0)
   DMSO + 2-Demethylmenaquinol 8 <=> H2O + Methyl sulfide + 2-Demethylmenaquinone 8  (cytosol)
   Genes: OSB_RS13755 and OSB_RS13765 and OSB_RS13760

11. cytochrome oxidase bd (menaquinol-8: 2 protons) (rxn10806_c0)
   0.5 O2 [cytosol] + 2 H+ [cytosol] + Menaquinol 8 [cytosol] => H2O [cytosol] + 2 H+ [extracellular space] + Menaquinone 8 [cytosol]
   Genes: OSB_RS15240 or OSB_RS15235 or OSB_RS02350

12. Nitrate reductase (Ubiquinol-8) (rxn10120_c0), EC 1.7.99.4
   2 H+ [cytosol] + Nitrate [cytosol] + Ubiquinol-8 [cytosol] => H2O [cytosol] + 2 H+ [extracellular space] + Nitrite [cytosol] + Ubiquinone-8 [cytosol]
   Genes: OSB_RS07250